Reactions with no subsystem in Saccharomyces cerevisiae S288C (part 29 of 84)
Subsystem of RBA model of The Consensus Genome-Scale Metabolic Model of Yeast (SchubertP/DeleteriousGenes), a genome-scale metabolic model of Saccharomyces cerevisiae S288C. It holds 5178 reactions and 1384 genes.

reaction | equation | compartment | EC | gene rule | PMID
PROD_YGL154C: production reaction for YGL154C (µmol) | 0.012 Ala-tRNA(Ala) + 0.544 GTP + 0.816 H2O + 0.008 Cys-tRNA(Cys) + 0.015 Asp-tRNA(Asp) + 0.02 Glu-tRNA(Glu) + 0.023 Phe-tRNA(Phe) + 0.016 Gly-tRNA(Gly) + 0.002 His-tRNA(His) + 0.02 Ile-tRNA(Ile) + 0.015 Lys-tRNA(Lys) + 0.029 Leu-tRNA(Leu) + 0.006 Met-tRNA(Met) + 0.014 Asn-tRNA(Asn) + 0.01 Pro-tRNA(Pro) + 0.008 Gln-tRNA(Gln) + 0.008 Arg-tRNA(Arg) + 0.023 Ser-tRNA(Ser) + 0.017 Thr-tRNA(Thr) + 0.016 Val-tRNA(Val) + 0.003 Trp-tRNA(Trp) + 0.007 Tyr-tRNA(Tyr) + 0.272 ATP → 0.012 tRNA(Ala) + 0.544 GDP + 0.816 phosphate + 1.088 H+ + 0.008 tRNA(Cys) + 0.015 tRNA(Asp) + 0.02 tRNA(Glu) + 0.023 tRNA(Phe) + 0.016 tRNA(Gly) + 0.002 tRNA(His) + 0.02 tRNA(Ile) + 0.015 tRNA(Lys) + 0.029 tRNA(Leu) + 0.006 tRNA(Met) + 0.014 tRNA(Asn) + 0.01 tRNA(Pro) + 0.008 tRNA(Gln) + 0.008 tRNA(Arg) + 0.023 tRNA(Ser) + 0.017 tRNA(Thr) + 0.016 tRNA(Val) + 0.003 tRNA(Trp) + 0.007 tRNA(Tyr) + 0.272 capacity pm_translation + 0.272 ADP + 0.0136 capacity pm_folding + macromolecule YGL154C (P50113) | cytoplasm | - | - | -
PROD_YGL156W: production reaction for YGL156W (µmol) | 0.047 Ala-tRNA(Ala) [cytoplasm] + 2.166 GTP [cytoplasm] + 3.249 H2O [cytoplasm] + 0.017 Cys-tRNA(Cys) [cytoplasm] + 0.07 Asp-tRNA(Asp) [cytoplasm] + 0.065 Glu-tRNA(Glu) [cytoplasm] + 0.059 Phe-tRNA(Phe) [cytoplasm] + 0.065 Gly-tRNA(Gly) [cytoplasm] + 0.027 His-tRNA(His) [cytoplasm] + 0.063 Ile-tRNA(Ile) [cytoplasm] + 0.084 Lys-tRNA(Lys) [cytoplasm] + 0.087 Leu-tRNA(Leu) [cytoplasm] + 0.019 Met-tRNA(Met) [cytoplasm] + 0.057 Asn-tRNA(Asn) [cytoplasm] + 0.047 Pro-tRNA(Pro) [cytoplasm] + 0.044 Gln-tRNA(Gln) [cytoplasm] + 0.048 Arg-tRNA(Arg) [cytoplasm] + 0.089 Ser-tRNA(Ser) [cytoplasm] + 0.059 Thr-tRNA(Thr) [cytoplasm] + 0.064 Val-tRNA(Val) [cytoplasm] + 0.026 Trp-tRNA(Trp) [cytoplasm] + 0.046 Tyr-tRNA(Tyr) [cytoplasm] + 0.001 Zn(2+) [cytoplasm] + 1.083 ATP [cytoplasm] → 0.047 tRNA(Ala) [cytoplasm] + 2.166 GDP [cytoplasm] + 3.249 phosphate [cytoplasm] + 4.332 H+ [cytoplasm] + 0.017 tRNA(Cys) [cytoplasm] + 0.07 tRNA(Asp) [cytoplasm] + 0.065 tRNA(Glu) [cytoplasm] + 0.059 tRNA(Phe) [cytoplasm] + 0.065 tRNA(Gly) [cytoplasm] + 0.027 tRNA(His) [cytoplasm] + 0.063 tRNA(Ile) [cytoplasm] + 0.084 tRNA(Lys) [cytoplasm] + 0.087 tRNA(Leu) [cytoplasm] + 0.019 tRNA(Met) [cytoplasm] + 0.057 tRNA(Asn) [cytoplasm] + 0.047 tRNA(Pro) [cytoplasm] + 0.044 tRNA(Gln) [cytoplasm] + 0.048 tRNA(Arg) [cytoplasm] + 0.089 tRNA(Ser) [cytoplasm] + 0.059 tRNA(Thr) [cytoplasm] + 0.064 tRNA(Val) [cytoplasm] + 0.026 tRNA(Trp) [cytoplasm] + 0.046 tRNA(Tyr) [cytoplasm] + 1.083 capacity pm_translation [cytoplasm] + 1.083 ADP [cytoplasm] + 0.05415 capacity pm_folding [cytoplasm] + macromolecule YGL156W (P22855) [vacuole] | several | - | - | -
V_EC_r_4245: r_4245_enzyme concentration (µmol) | macromolecule YGL156W (P22855) [vacuole] + 15.318 fwd efficiency r_4245_enzyme [cytoplasm] → 1.083 compartment density for v [vacuole] + 1.083 compartment density for cell [cell] | several | - | AMS1 | -
PROD_YGL167C: production reaction for YGL167C (µmol) | 0.06 Ala-tRNA(Ala) [cytoplasm] + 1.9 GTP [cytoplasm] + 2.85 H2O [cytoplasm] + 0.014 Cys-tRNA(Cys) [cytoplasm] + 0.057 Asp-tRNA(Asp) [cytoplasm] + 0.058 Glu-tRNA(Glu) [cytoplasm] + 0.043 Phe-tRNA(Phe) [cytoplasm] + 0.055 Gly-tRNA(Gly) [cytoplasm] + 0.013 His-tRNA(His) [cytoplasm] + 0.074 Ile-tRNA(Ile) [cytoplasm] + 0.063 Lys-tRNA(Lys) [cytoplasm] + 0.105 Leu-tRNA(Leu) [cytoplasm] + 0.031 Met-tRNA(Met) [cytoplasm] + 0.058 Asn-tRNA(Asn) [cytoplasm] + 0.035 Pro-tRNA(Pro) [cytoplasm] + 0.022 Gln-tRNA(Gln) [cytoplasm] + 0.035 Arg-tRNA(Arg) [cytoplasm] + 0.075 Ser-tRNA(Ser) [cytoplasm] + 0.066 Thr-tRNA(Thr) [cytoplasm] + 0.07 Val-tRNA(Val) [cytoplasm] + 0.004 Trp-tRNA(Trp) [cytoplasm] + 0.012 Tyr-tRNA(Tyr) [cytoplasm] + 0.95 ATP [cytoplasm] → 0.06 tRNA(Ala) [cytoplasm] + 1.9 GDP [cytoplasm] + 2.85 phosphate [cytoplasm] + 3.8 H+ [cytoplasm] + 0.014 tRNA(Cys) [cytoplasm] + 0.057 tRNA(Asp) [cytoplasm] + 0.058 tRNA(Glu) [cytoplasm] + 0.043 tRNA(Phe) [cytoplasm] + 0.055 tRNA(Gly) [cytoplasm] + 0.013 tRNA(His) [cytoplasm] + 0.074 tRNA(Ile) [cytoplasm] + 0.063 tRNA(Lys) [cytoplasm] + 0.105 tRNA(Leu) [cytoplasm] + 0.031 tRNA(Met) [cytoplasm] + 0.058 tRNA(Asn) [cytoplasm] + 0.035 tRNA(Pro) [cytoplasm] + 0.022 tRNA(Gln) [cytoplasm] + 0.035 tRNA(Arg) [cytoplasm] + 0.075 tRNA(Ser) [cytoplasm] + 0.066 tRNA(Thr) [cytoplasm] + 0.07 tRNA(Val) [cytoplasm] + 0.004 tRNA(Trp) [cytoplasm] + 0.012 tRNA(Tyr) [cytoplasm] + 0.95 capacity pm_translation [cytoplasm] + 0.95 ADP [cytoplasm] + 0.0475 capacity pm_folding [cytoplasm] + macromolecule YGL167C (P13586) [Golgi] | several | - | - | -
V_EC_r_4238: r_4238_enzyme concentration (µmol) | macromolecule YGL167C (P13586) [Golgi] + 45 fwd efficiency r_4238_enzyme [cytoplasm] → 0.95 compartment density for g [Golgi] + 0.95 compartment density for cell [cell] | several | - | PMR1 | -
PROD_YGL169W: production reaction for YGL169W (µmol) | 0.033 Ala-tRNA(Ala) + 0.852 GTP + 1.278 H2O + 0.005 Cys-tRNA(Cys) + 0.024 Asp-tRNA(Asp) + 0.026 Glu-tRNA(Glu) + 0.014 Phe-tRNA(Phe) + 0.025 Gly-tRNA(Gly) + 0.009 His-tRNA(His) + 0.033 Ile-tRNA(Ile) + 0.028 Lys-tRNA(Lys) + 0.047 Leu-tRNA(Leu) + 0.005 Met-tRNA(Met) + 0.021 Asn-tRNA(Asn) + 0.029 Pro-tRNA(Pro) + 0.007 Gln-tRNA(Gln) + 0.021 Arg-tRNA(Arg) + 0.035 Ser-tRNA(Ser) + 0.027 Thr-tRNA(Thr) + 0.027 Val-tRNA(Val) + 0.002 Trp-tRNA(Trp) + 0.008 Tyr-tRNA(Tyr) + 0.426 ATP → 0.033 tRNA(Ala) + 0.852 GDP + 1.278 phosphate + 1.704 H+ + 0.005 tRNA(Cys) + 0.024 tRNA(Asp) + 0.026 tRNA(Glu) + 0.014 tRNA(Phe) + 0.025 tRNA(Gly) + 0.009 tRNA(His) + 0.033 tRNA(Ile) + 0.028 tRNA(Lys) + 0.047 tRNA(Leu) + 0.005 tRNA(Met) + 0.021 tRNA(Asn) + 0.029 tRNA(Pro) + 0.007 tRNA(Gln) + 0.021 tRNA(Arg) + 0.035 tRNA(Ser) + 0.027 tRNA(Thr) + 0.027 tRNA(Val) + 0.002 tRNA(Trp) + 0.008 tRNA(Tyr) + 0.426 capacity pm_translation + 0.426 ADP + 0.0213 capacity pm_folding + macromolecule YGL169W (P32579) | cytoplasm | - | - | -
V_EC_r_4247: r_4247_enzyme concentration (µmol) | macromolecule YGL169W (P32579) [cytoplasm] + 0.277604 fwd efficiency r_4247_enzyme [cytoplasm] → 0.426 compartment density for c [cytoplasm] + 0.426 compartment density for cell [cell] | several | - | SUA5 | -
PROD_YGL173C: production reaction for YGL173C (µmol) | 0.066 Ala-tRNA(Ala) + 3.056 GTP + 4.584 H2O + 0.006 Cys-tRNA(Cys) + 0.093 Asp-tRNA(Asp) + 0.113 Glu-tRNA(Glu) + 0.078 Phe-tRNA(Phe) + 0.082 Gly-tRNA(Gly) + 0.043 His-tRNA(His) + 0.095 Ile-tRNA(Ile) + 0.138 Lys-tRNA(Lys) + 0.146 Leu-tRNA(Leu) + 0.036 Met-tRNA(Met) + 0.089 Asn-tRNA(Asn) + 0.091 Pro-tRNA(Pro) + 0.063 Gln-tRNA(Gln) + 0.065 Arg-tRNA(Arg) + 0.107 Ser-tRNA(Ser) + 0.073 Thr-tRNA(Thr) + 0.072 Val-tRNA(Val) + 0.013 Trp-tRNA(Trp) + 0.059 Tyr-tRNA(Tyr) + 0.001 Mg(2+) + 1.528 ATP → 0.066 tRNA(Ala) + 3.056 GDP + 4.584 phosphate + 6.112 H+ + 0.006 tRNA(Cys) + 0.093 tRNA(Asp) + 0.113 tRNA(Glu) + 0.078 tRNA(Phe) + 0.082 tRNA(Gly) + 0.043 tRNA(His) + 0.095 tRNA(Ile) + 0.138 tRNA(Lys) + 0.146 tRNA(Leu) + 0.036 tRNA(Met) + 0.089 tRNA(Asn) + 0.091 tRNA(Pro) + 0.063 tRNA(Gln) + 0.065 tRNA(Arg) + 0.107 tRNA(Ser) + 0.073 tRNA(Thr) + 0.072 tRNA(Val) + 0.013 tRNA(Trp) + 0.059 tRNA(Tyr) + 1.528 capacity pm_translation + 1.528 ADP + 0.0764 capacity pm_folding + macromolecule YGL173C (P22147) | cytoplasm | - | - | -
V_PMC_pm_mrna_degradation: pm_mrna_degradation concentration | macromolecule YGL173C (P22147) [cytoplasm] + macromolecule YOL149W (Q12517) [cytoplasm] + macromolecule YNL118C (P53550) [cytoplasm] + 432 capacity pm_mrna_degradation [cytoplasm] → 2.729 compartment density for c [cytoplasm] + 2.729 compartment density for cell [cell] | several | - | XRN1 and DCP1 and DCP2 | -
PROD_YGL184C: production reaction for YGL184C (µmol) | 0.019 Ala-tRNA(Ala) + 0.93 GTP + 1.395 H2O + 0.01 Cys-tRNA(Cys) + 0.031 Asp-tRNA(Asp) + 0.018 Glu-tRNA(Glu) + 0.018 Phe-tRNA(Phe) + 0.026 Gly-tRNA(Gly) + 0.012 His-tRNA(His) + 0.023 Ile-tRNA(Ile) + 0.032 Lys-tRNA(Lys) + 0.054 Leu-tRNA(Leu) + 0.01 Met-tRNA(Met) + 0.032 Asn-tRNA(Asn) + 0.021 Pro-tRNA(Pro) + 0.015 Gln-tRNA(Gln) + 0.02 Arg-tRNA(Arg) + 0.04 Ser-tRNA(Ser) + 0.028 Thr-tRNA(Thr) + 0.041 Val-tRNA(Val) + 0.003 Trp-tRNA(Trp) + 0.012 Tyr-tRNA(Tyr) + 0.001 pyridoxal 5'-phosphate + 0.465 ATP → 0.019 tRNA(Ala) + 0.93 GDP + 1.395 phosphate + 1.86 H+ + 0.01 tRNA(Cys) + 0.031 tRNA(Asp) + 0.018 tRNA(Glu) + 0.018 tRNA(Phe) + 0.026 tRNA(Gly) + 0.012 tRNA(His) + 0.023 tRNA(Ile) + 0.032 tRNA(Lys) + 0.054 tRNA(Leu) + 0.01 tRNA(Met) + 0.032 tRNA(Asn) + 0.021 tRNA(Pro) + 0.015 tRNA(Gln) + 0.02 tRNA(Arg) + 0.04 tRNA(Ser) + 0.028 tRNA(Thr) + 0.041 tRNA(Val) + 0.003 tRNA(Trp) + 0.012 tRNA(Tyr) + 0.465 capacity pm_translation + 0.465 ADP + 0.02325 capacity pm_folding + macromolecule YGL184C (P53101) | cytoplasm | - | - | -
V_EC_CYSTL_iso2: CYSTL_iso2_enzyme concentration (µmol) | macromolecule YGL184C (P53101) [cytoplasm] + 17.442 fwd efficiency CYSTL_iso2_enzyme [cytoplasm] → 0.465 compartment density for c [cytoplasm] + 0.465 compartment density for cell [cell] | several | - | STR3 | -
PROD_YGL186C: production reaction for YGL186C (µmol) | 0.04 Ala-tRNA(Ala) [cytoplasm] + 1.158 GTP [cytoplasm] + 4.053 H2O [cytoplasm] + 0.013 Cys-tRNA(Cys) [cytoplasm] + 0.015 Asp-tRNA(Asp) [cytoplasm] + 0.023 Glu-tRNA(Glu) [cytoplasm] + 0.039 Phe-tRNA(Phe) [cytoplasm] + 0.047 Gly-tRNA(Gly) [cytoplasm] + 0.01 His-tRNA(His) [cytoplasm] + 0.043 Ile-tRNA(Ile) [cytoplasm] + 0.028 Lys-tRNA(Lys) [cytoplasm] + 0.055 Leu-tRNA(Leu) [cytoplasm] + 0.016 Met-tRNA(Met) [cytoplasm] + 0.02 Asn-tRNA(Asn) [cytoplasm] + 0.017 Pro-tRNA(Pro) [cytoplasm] + 0.009 Gln-tRNA(Gln) [cytoplasm] + 0.021 Arg-tRNA(Arg) [cytoplasm] + 0.055 Ser-tRNA(Ser) [cytoplasm] + 0.033 Thr-tRNA(Thr) [cytoplasm] + 0.052 Val-tRNA(Val) [cytoplasm] + 0.018 Trp-tRNA(Trp) [cytoplasm] + 0.025 Tyr-tRNA(Tyr) [cytoplasm] + 2.895 ATP [cytoplasm] + 0.001 GPI anchored protein (1 short and 1 long chain FAs) [endoplasmic reticulum] + 0.002 protein N-glycosylated [cell envelope] → 0.04 tRNA(Ala) [cytoplasm] + 1.158 GDP [cytoplasm] + 4.053 phosphate [cytoplasm] + 4.632 H+ [cytoplasm] + 0.013 tRNA(Cys) [cytoplasm] + 0.015 tRNA(Asp) [cytoplasm] + 0.023 tRNA(Glu) [cytoplasm] + 0.039 tRNA(Phe) [cytoplasm] + 0.047 tRNA(Gly) [cytoplasm] + 0.01 tRNA(His) [cytoplasm] + 0.043 tRNA(Ile) [cytoplasm] + 0.028 tRNA(Lys) [cytoplasm] + 0.055 tRNA(Leu) [cytoplasm] + 0.016 tRNA(Met) [cytoplasm] + 0.02 tRNA(Asn) [cytoplasm] + 0.017 tRNA(Pro) [cytoplasm] + 0.009 tRNA(Gln) [cytoplasm] + 0.021 tRNA(Arg) [cytoplasm] + 0.055 tRNA(Ser) [cytoplasm] + 0.033 tRNA(Thr) [cytoplasm] + 0.052 tRNA(Val) [cytoplasm] + 0.018 tRNA(Trp) [cytoplasm] + 0.025 tRNA(Tyr) [cytoplasm] + 0.579 capacity pm_translation [cytoplasm] + 2.895 ADP [cytoplasm] + 0.02895 capacity pm_folding [cytoplasm] + 0.003 protein [endoplasmic reticulum] + 0.579 capacity pm_secretion [cytoplasm] + macromolecule YGL186C (P53099) [cell envelope] | several | - | - | -
V_EC_CSNt2_iso4: CSNt2_iso4_enzyme concentration (µmol) | macromolecule YGL186C (P53099) [cell envelope] → 0.579 compartment density for ce [cell envelope] + 0.579 compartment density for cell [cell] | several | - | TPN1 | -
V_EC_r_1253: r_1253_enzyme concentration (µmol) | macromolecule YGL186C (P53099) [cell envelope] + 0.0891089 fwd efficiency r_1253_enzyme [cytoplasm] → 0.579 compartment density for ce [cell envelope] + 0.579 compartment density for cell [cell] | several | - | TPN1 | -
PROD_YGL187C: production reaction for YGL187C (µmol) | 0.007 Ala-tRNA(Ala) [cytoplasm] + 0.31 GTP [cytoplasm] + 0.62 H2O [cytoplasm] + 0.004 Cys-tRNA(Cys) [cytoplasm] + 0.01 Asp-tRNA(Asp) [cytoplasm] + 0.009 Glu-tRNA(Glu) [cytoplasm] + 0.003 Phe-tRNA(Phe) [cytoplasm] + 0.013 Gly-tRNA(Gly) [cytoplasm] + 0.004 His-tRNA(His) [cytoplasm] + 0.007 Ile-tRNA(Ile) [cytoplasm] + 0.01 Lys-tRNA(Lys) [cytoplasm] + 0.016 Leu-tRNA(Leu) [cytoplasm] + 0.003 Met-tRNA(Met) [cytoplasm] + 0.005 Asn-tRNA(Asn) [cytoplasm] + 0.011 Pro-tRNA(Pro) [cytoplasm] + 0.005 Gln-tRNA(Gln) [cytoplasm] + 0.008 Arg-tRNA(Arg) [cytoplasm] + 0.01 Ser-tRNA(Ser) [cytoplasm] + 0.012 Thr-tRNA(Thr) [cytoplasm] + 0.011 Val-tRNA(Val) [cytoplasm] + 0.002 Trp-tRNA(Trp) [cytoplasm] + 0.005 Tyr-tRNA(Tyr) [cytoplasm] + 0.31 ATP [cytoplasm] + 0.155 ATP [mitochondrion] + 0.155 H2O [mitochondrion] → 0.007 tRNA(Ala) [cytoplasm] + 0.31 GDP [cytoplasm] + 0.62 phosphate [cytoplasm] + 0.775 H+ [cytoplasm] + 0.004 tRNA(Cys) [cytoplasm] + 0.01 tRNA(Asp) [cytoplasm] + 0.009 tRNA(Glu) [cytoplasm] + 0.003 tRNA(Phe) [cytoplasm] + 0.013 tRNA(Gly) [cytoplasm] + 0.004 tRNA(His) [cytoplasm] + 0.007 tRNA(Ile) [cytoplasm] + 0.01 tRNA(Lys) [cytoplasm] + 0.016 tRNA(Leu) [cytoplasm] + 0.003 tRNA(Met) [cytoplasm] + 0.005 tRNA(Asn) [cytoplasm] + 0.011 tRNA(Pro) [cytoplasm] + 0.005 tRNA(Gln) [cytoplasm] + 0.008 tRNA(Arg) [cytoplasm] + 0.01 tRNA(Ser) [cytoplasm] + 0.012 tRNA(Thr) [cytoplasm] + 0.011 tRNA(Val) [cytoplasm] + 0.002 tRNA(Trp) [cytoplasm] + 0.005 tRNA(Tyr) [cytoplasm] + 0.155 capacity pm_translation [cytoplasm] + 0.31 ADP [cytoplasm] + 0.00775 capacity pm_folding [cytoplasm] + 0.00775 capacity pm_tom_translocation [cytoplasm] + 0.155 ADP [mitochondrion] + 0.155 phosphate [mitochondrion] + 0.155 H+ [mitochondrion] + 0.00775 capacity pm_tim22_translocation [cytoplasm] + macromolecule YGL187C (P04037) [mitochondrial membrane] | several | - | - | -
PROD_YGL189C: production reaction for YGL189C (µmol) | 0.015 Ala-tRNA(Ala) + 0.238 GTP + 0.357 H2O + 0.004 Cys-tRNA(Cys) + 0.004 Asp-tRNA(Asp) + 0.005 Glu-tRNA(Glu) + 0.001 Phe-tRNA(Phe) + 0.003 Gly-tRNA(Gly) + 0.003 His-tRNA(His) + 0.006 Ile-tRNA(Ile) + 0.015 Lys-tRNA(Lys) + 0.004 Leu-tRNA(Leu) + 0.002 Met-tRNA(Met) + 0.008 Asn-tRNA(Asn) + 0.009 Pro-tRNA(Pro) + 0.001 Gln-tRNA(Gln) + 0.016 Arg-tRNA(Arg) + 0.008 Ser-tRNA(Ser) + 0.001 Thr-tRNA(Thr) + 0.01 Val-tRNA(Val) + 0.004 Tyr-tRNA(Tyr) + 0.119 ATP → 0.015 tRNA(Ala) + 0.238 GDP + 0.357 phosphate + 0.476 H+ + 0.004 tRNA(Cys) + 0.004 tRNA(Asp) + 0.005 tRNA(Glu) + 0.001 tRNA(Phe) + 0.003 tRNA(Gly) + 0.003 tRNA(His) + 0.006 tRNA(Ile) + 0.015 tRNA(Lys) + 0.004 tRNA(Leu) + 0.002 tRNA(Met) + 0.008 tRNA(Asn) + 0.009 tRNA(Pro) + 0.001 tRNA(Gln) + 0.016 tRNA(Arg) + 0.008 tRNA(Ser) + 0.001 tRNA(Thr) + 0.01 tRNA(Val) + 0.004 tRNA(Tyr) + 0.119 capacity pm_translation + 0.119 ADP + 0.00595 capacity pm_folding + macromolecule YGL189C (P39938) | cytoplasm | - | - | -
PROD_YGL191W: production reaction for YGL191W (µmol) | 0.013 Ala-tRNA(Ala) [cytoplasm] + 0.258 GTP [cytoplasm] + 0.516 H2O [cytoplasm] + 0.001 Cys-tRNA(Cys) [cytoplasm] + 0.008 Asp-tRNA(Asp) [cytoplasm] + 0.009 Glu-tRNA(Glu) [cytoplasm] + 0.008 Phe-tRNA(Phe) [cytoplasm] + 0.003 Gly-tRNA(Gly) [cytoplasm] + 0.007 His-tRNA(His) [cytoplasm] + 0.004 Ile-tRNA(Ile) [cytoplasm] + 0.012 Lys-tRNA(Lys) [cytoplasm] + 0.007 Leu-tRNA(Leu) [cytoplasm] + 0.004 Met-tRNA(Met) [cytoplasm] + 0.006 Asn-tRNA(Asn) [cytoplasm] + 0.01 Pro-tRNA(Pro) [cytoplasm] + 0.002 Gln-tRNA(Gln) [cytoplasm] + 0.006 Arg-tRNA(Arg) [cytoplasm] + 0.007 Ser-tRNA(Ser) [cytoplasm] + 0.005 Thr-tRNA(Thr) [cytoplasm] + 0.009 Val-tRNA(Val) [cytoplasm] + 0.005 Trp-tRNA(Trp) [cytoplasm] + 0.003 Tyr-tRNA(Tyr) [cytoplasm] + 0.258 ATP [cytoplasm] + 0.129 ATP [mitochondrion] + 0.129 H2O [mitochondrion] → 0.013 tRNA(Ala) [cytoplasm] + 0.258 GDP [cytoplasm] + 0.516 phosphate [cytoplasm] + 0.645 H+ [cytoplasm] + 0.001 tRNA(Cys) [cytoplasm] + 0.008 tRNA(Asp) [cytoplasm] + 0.009 tRNA(Glu) [cytoplasm] + 0.008 tRNA(Phe) [cytoplasm] + 0.003 tRNA(Gly) [cytoplasm] + 0.007 tRNA(His) [cytoplasm] + 0.004 tRNA(Ile) [cytoplasm] + 0.012 tRNA(Lys) [cytoplasm] + 0.007 tRNA(Leu) [cytoplasm] + 0.004 tRNA(Met) [cytoplasm] + 0.006 tRNA(Asn) [cytoplasm] + 0.01 tRNA(Pro) [cytoplasm] + 0.002 tRNA(Gln) [cytoplasm] + 0.006 tRNA(Arg) [cytoplasm] + 0.007 tRNA(Ser) [cytoplasm] + 0.005 tRNA(Thr) [cytoplasm] + 0.009 tRNA(Val) [cytoplasm] + 0.005 tRNA(Trp) [cytoplasm] + 0.003 tRNA(Tyr) [cytoplasm] + 0.129 capacity pm_translation [cytoplasm] + 0.258 ADP [cytoplasm] + 0.00645 capacity pm_folding [cytoplasm] + 0.00645 capacity pm_tom_translocation [cytoplasm] + 0.129 ADP [mitochondrion] + 0.129 phosphate [mitochondrion] + 0.129 H+ [mitochondrion] + 0.00645 capacity pm_tim22_translocation [cytoplasm] + macromolecule YGL191W (P32799) [mitochondrial membrane] | several | - | - | -
PROD_YGL196W: production reaction for YGL196W (µmol) | 0.02 Ala-tRNA(Ala) + 0.856 GTP + 1.284 H2O + 0.013 Cys-tRNA(Cys) + 0.018 Asp-tRNA(Asp) + 0.026 Glu-tRNA(Glu) + 0.019 Phe-tRNA(Phe) + 0.024 Gly-tRNA(Gly) + 0.011 His-tRNA(His) + 0.02 Ile-tRNA(Ile) + 0.03 Lys-tRNA(Lys) + 0.047 Leu-tRNA(Leu) + 0.007 Met-tRNA(Met) + 0.023 Asn-tRNA(Asn) + 0.019 Pro-tRNA(Pro) + 0.016 Gln-tRNA(Gln) + 0.015 Arg-tRNA(Arg) + 0.04 Ser-tRNA(Ser) + 0.028 Thr-tRNA(Thr) + 0.034 Val-tRNA(Val) + 0.005 Trp-tRNA(Trp) + 0.013 Tyr-tRNA(Tyr) + 0.001 pyridoxal 5'-phosphate + 0.001 Zn(2+) + 0.428 ATP → 0.02 tRNA(Ala) + 0.856 GDP + 1.284 phosphate + 1.712 H+ + 0.013 tRNA(Cys) + 0.018 tRNA(Asp) + 0.026 tRNA(Glu) + 0.019 tRNA(Phe) + 0.024 tRNA(Gly) + 0.011 tRNA(His) + 0.02 tRNA(Ile) + 0.03 tRNA(Lys) + 0.047 tRNA(Leu) + 0.007 tRNA(Met) + 0.023 tRNA(Asn) + 0.019 tRNA(Pro) + 0.016 tRNA(Gln) + 0.015 tRNA(Arg) + 0.04 tRNA(Ser) + 0.028 tRNA(Thr) + 0.034 tRNA(Val) + 0.005 tRNA(Trp) + 0.013 tRNA(Tyr) + 0.428 capacity pm_translation + 0.428 ADP + 0.0214 capacity pm_folding + macromolecule YGL196W (P53095) | cytoplasm | - | - | -
V_EC_SERD_D: SERD_D_enzyme concentration (µmol) | macromolecule YGL196W (P53095) [cytoplasm] + 45.126 fwd efficiency SERD_D_enzyme [cytoplasm] → 0.428 compartment density for c [cytoplasm] + 0.428 compartment density for cell [cell] | several | - | DSD1 | -
PROD_YGL202W: production reaction for YGL202W (µmol) | 0.033 Ala-tRNA(Ala) + GTP + 1.5 H2O + 0.004 Cys-tRNA(Cys) + 0.032 Asp-tRNA(Asp) + 0.03 Glu-tRNA(Glu) + 0.025 Phe-tRNA(Phe) + 0.03 Gly-tRNA(Gly) + 0.01 His-tRNA(His) + 0.032 Ile-tRNA(Ile) + 0.037 Lys-tRNA(Lys) + 0.048 Leu-tRNA(Leu) + 0.006 Met-tRNA(Met) + 0.021 Asn-tRNA(Asn) + 0.039 Pro-tRNA(Pro) + 0.018 Gln-tRNA(Gln) + 0.016 Arg-tRNA(Arg) + 0.037 Ser-tRNA(Ser) + 0.028 Thr-tRNA(Thr) + 0.024 Val-tRNA(Val) + 0.008 Trp-tRNA(Trp) + 0.022 Tyr-tRNA(Tyr) + 0.001 pyridoxal 5'-phosphate + 0.5 ATP → 0.033 tRNA(Ala) + GDP + 1.5 phosphate + 2 H+ + 0.004 tRNA(Cys) + 0.032 tRNA(Asp) + 0.03 tRNA(Glu) + 0.025 tRNA(Phe) + 0.03 tRNA(Gly) + 0.01 tRNA(His) + 0.032 tRNA(Ile) + 0.037 tRNA(Lys) + 0.048 tRNA(Leu) + 0.006 tRNA(Met) + 0.021 tRNA(Asn) + 0.039 tRNA(Pro) + 0.018 tRNA(Gln) + 0.016 tRNA(Arg) + 0.037 tRNA(Ser) + 0.028 tRNA(Thr) + 0.024 tRNA(Val) + 0.008 tRNA(Trp) + 0.022 tRNA(Tyr) + 0.5 capacity pm_translation + 0.5 ADP + 0.025 capacity pm_folding + macromolecule YGL202W (P53090) | cytoplasm | - | - | -
V_EC_AATA_iso2: AATA_iso2_enzyme concentration (µmol) | 2 macromolecule YGL202W (P53090) [cytoplasm] + 110.61 fwd efficiency AATA_iso2_enzyme [cytoplasm] + 70.8071 rev efficiency AATA_iso2_enzyme [cytoplasm] → compartment density for c [cytoplasm] + compartment density for cell [cell] | several | - | ARO8 | -
V_EC_PHETA1: PHETA1_enzyme concentration (µmol) | 2 macromolecule YGL202W (P53090) [cytoplasm] + 99.5489 fwd efficiency PHETA1_enzyme [cytoplasm] + 110.61 rev efficiency PHETA1_enzyme [cytoplasm] → compartment density for c [cytoplasm] + compartment density for cell [cell] | several | - | ARO8 | -
V_EC_r_0026_iso1: r_0026_iso1_enzyme concentration (µmol) | 2 macromolecule YGL202W (P53090) [cytoplasm] + 2.74437 fwd efficiency r_0026_iso1_enzyme [cytoplasm] → compartment density for c [cytoplasm] + compartment density for cell [cell] | several | - | ARO8 | -
V_EC_TYRTA: TYRTA_enzyme concentration (µmol) | 2 macromolecule YGL202W (P53090) [cytoplasm] + 110.61 fwd efficiency TYRTA_enzyme [cytoplasm] + 99.5489 rev efficiency TYRTA_enzyme [cytoplasm] → compartment density for c [cytoplasm] + compartment density for cell [cell] | several | - | ARO8 | -
V_EC_TRPTA: TRPTA_enzyme concentration (µmol) | 2 macromolecule YGL202W (P53090) [cytoplasm] + 94.14 fwd efficiency TRPTA_enzyme [cytoplasm] → compartment density for c [cytoplasm] + compartment density for cell [cell] | several | - | ARO8 | -
PROD_YGL205W: production reaction for YGL205W (µmol) | 0.047 Ala-tRNA(Ala) [cytoplasm] + 1.496 GTP [cytoplasm] + 2.244 H2O [cytoplasm] + 0.008 Cys-tRNA(Cys) [cytoplasm] + 0.055 Asp-tRNA(Asp) [cytoplasm] + 0.029 Glu-tRNA(Glu) [cytoplasm] + 0.034 Phe-tRNA(Phe) [cytoplasm] + 0.05 Gly-tRNA(Gly) [cytoplasm] + 0.015 His-tRNA(His) [cytoplasm] + 0.048 Ile-tRNA(Ile) [cytoplasm] + 0.056 Lys-tRNA(Lys) [cytoplasm] + 0.075 Leu-tRNA(Leu) [cytoplasm] + 0.015 Met-tRNA(Met) [cytoplasm] + 0.031 Asn-tRNA(Asn) [cytoplasm] + 0.026 Pro-tRNA(Pro) [cytoplasm] + 0.031 Gln-tRNA(Gln) [cytoplasm] + 0.035 Arg-tRNA(Arg) [cytoplasm] + 0.057 Ser-tRNA(Ser) [cytoplasm] + 0.046 Thr-tRNA(Thr) [cytoplasm] + 0.05 Val-tRNA(Val) [cytoplasm] + 0.009 Trp-tRNA(Trp) [cytoplasm] + 0.031 Tyr-tRNA(Tyr) [cytoplasm] + 0.001 FAD [cytoplasm] + 0.748 ATP [cytoplasm] → 0.047 tRNA(Ala) [cytoplasm] + 1.496 GDP [cytoplasm] + 2.244 phosphate [cytoplasm] + 2.992 H+ [cytoplasm] + 0.008 tRNA(Cys) [cytoplasm] + 0.055 tRNA(Asp) [cytoplasm] + 0.029 tRNA(Glu) [cytoplasm] + 0.034 tRNA(Phe) [cytoplasm] + 0.05 tRNA(Gly) [cytoplasm] + 0.015 tRNA(His) [cytoplasm] + 0.048 tRNA(Ile) [cytoplasm] + 0.056 tRNA(Lys) [cytoplasm] + 0.075 tRNA(Leu) [cytoplasm] + 0.015 tRNA(Met) [cytoplasm] + 0.031 tRNA(Asn) [cytoplasm] + 0.026 tRNA(Pro) [cytoplasm] + 0.031 tRNA(Gln) [cytoplasm] + 0.035 tRNA(Arg) [cytoplasm] + 0.057 tRNA(Ser) [cytoplasm] + 0.046 tRNA(Thr) [cytoplasm] + 0.05 tRNA(Val) [cytoplasm] + 0.009 tRNA(Trp) [cytoplasm] + 0.031 tRNA(Tyr) [cytoplasm] + 0.748 capacity pm_translation [cytoplasm] + 0.748 ADP [cytoplasm] + 0.0374 capacity pm_folding [cytoplasm] + macromolecule YGL205W (P13711) [peroxisome] | several | - | - | -
V_EC_ACOAO8p: ACOAO8p_enzyme concentration (µmol) | macromolecule YGL205W (P13711) [peroxisome] + 26.172 fwd efficiency ACOAO8p_enzyme [cytoplasm] → 0.748 compartment density for p [peroxisome] + 0.748 compartment density for cell [cell] | several | - | POX1 | -
V_EC_r_2244: r_2244_enzyme concentration (µmol) | macromolecule YGL205W (P13711) [peroxisome] + 15.462 fwd efficiency r_2244_enzyme [cytoplasm] → 0.748 compartment density for p [peroxisome] + 0.748 compartment density for cell [cell] | several | - | POX1 | -
V_EC_r_2238: r_2238_enzyme concentration (µmol) | macromolecule YGL205W (P13711) [peroxisome] + 27.99 fwd efficiency r_2238_enzyme [cytoplasm] → 0.748 compartment density for p [peroxisome] + 0.748 compartment density for cell [cell] | several | - | POX1 | -
V_EC_r_2243: r_2243_enzyme concentration (µmol) | macromolecule YGL205W (P13711) [peroxisome] + 15.462 fwd efficiency r_2243_enzyme [cytoplasm] → 0.748 compartment density for p [peroxisome] + 0.748 compartment density for cell [cell] | several | - | POX1 | -
V_EC_ACOAO6p: ACOAO6p_enzyme concentration (µmol) | macromolecule YGL205W (P13711) [peroxisome] + 26.172 fwd efficiency ACOAO6p_enzyme [cytoplasm] → 0.748 compartment density for p [peroxisome] + 0.748 compartment density for cell [cell] | several | - | POX1 | -
V_EC_ACOAO9p: ACOAO9p_enzyme concentration (µmol) | macromolecule YGL205W (P13711) [peroxisome] + 15.462 fwd efficiency ACOAO9p_enzyme [cytoplasm] → 0.748 compartment density for p [peroxisome] + 0.748 compartment density for cell [cell] | several | - | POX1 | -
V_EC_HMR_3062: HMR_3062_enzyme concentration (µmol) | macromolecule YGL205W (P13711) [peroxisome] + 15.462 fwd efficiency HMR_3062_enzyme [cytoplasm] → 0.748 compartment density for p [peroxisome] + 0.748 compartment density for cell [cell] | several | - | POX1 | -
V_EC_HMR_3102: HMR_3102_enzyme concentration (µmol) | macromolecule YGL205W (P13711) [peroxisome] + 15.462 fwd efficiency HMR_3102_enzyme [cytoplasm] → 0.748 compartment density for p [peroxisome] + 0.748 compartment density for cell [cell] | several | - | POX1 | -
V_EC_HMR_3098: HMR_3098_enzyme concentration (µmol) | macromolecule YGL205W (P13711) [peroxisome] + 32.958 fwd efficiency HMR_3098_enzyme [cytoplasm] → 0.748 compartment density for p [peroxisome] + 0.748 compartment density for cell [cell] | several | - | POX1 | -
V_EC_r_2245: r_2245_enzyme concentration (µmol) | macromolecule YGL205W (P13711) [peroxisome] + 32.238 fwd efficiency r_2245_enzyme [cytoplasm] → 0.748 compartment density for p [peroxisome] + 0.748 compartment density for cell [cell] | several | - | POX1 | -
V_EC_ACOAO5p: ACOAO5p_enzyme concentration (µmol) | macromolecule YGL205W (P13711) [peroxisome] + 26.172 fwd efficiency ACOAO5p_enzyme [cytoplasm] → 0.748 compartment density for p [peroxisome] + 0.748 compartment density for cell [cell] | several | - | POX1 | -
V_EC_r_2239: r_2239_enzyme concentration (µmol) | macromolecule YGL205W (P13711) [peroxisome] + 15.462 fwd efficiency r_2239_enzyme [cytoplasm] → 0.748 compartment density for p [peroxisome] + 0.748 compartment density for cell [cell] | several | - | POX1 | -
V_EC_r_2240: r_2240_enzyme concentration (µmol) | macromolecule YGL205W (P13711) [peroxisome] + 15.462 fwd efficiency r_2240_enzyme [cytoplasm] → 0.748 compartment density for p [peroxisome] + 0.748 compartment density for cell [cell] | several | - | POX1 | -
V_EC_r_0120: r_0120_enzyme concentration (µmol) | macromolecule YGL205W (P13711) [peroxisome] + 26.172 fwd efficiency r_0120_enzyme [cytoplasm] → 0.748 compartment density for p [peroxisome] + 0.748 compartment density for cell [cell] | several | - | POX1 | -
V_EC_r_2247: r_2247_enzyme concentration (µmol) | macromolecule YGL205W (P13711) [peroxisome] + 15.462 fwd efficiency r_2247_enzyme [cytoplasm] → 0.748 compartment density for p [peroxisome] + 0.748 compartment density for cell [cell] | several | - | POX1 | -
V_EC_ACOAO7p: ACOAO7p_enzyme concentration (µmol) | macromolecule YGL205W (P13711) [peroxisome] + 26.172 fwd efficiency ACOAO7p_enzyme [cytoplasm] → 0.748 compartment density for p [peroxisome] + 0.748 compartment density for cell [cell] | several | - | POX1 | -
V_EC_r_2242: r_2242_enzyme concentration (µmol) | macromolecule YGL205W (P13711) [peroxisome] + 15.462 fwd efficiency r_2242_enzyme [cytoplasm] → 0.748 compartment density for p [peroxisome] + 0.748 compartment density for cell [cell] | several | - | POX1 | -
V_EC_r_2246: r_2246_enzyme concentration (µmol) | macromolecule YGL205W (P13711) [peroxisome] + 15.462 fwd efficiency r_2246_enzyme [cytoplasm] → 0.748 compartment density for p [peroxisome] + 0.748 compartment density for cell [cell] | several | - | POX1 | -
PROD_YGL224C: production reaction for YGL224C (µmol) | 0.016 Ala-tRNA(Ala) + 0.56 GTP + 0.84 H2O + 0.005 Cys-tRNA(Cys) + 0.02 Asp-tRNA(Asp) + 0.016 Glu-tRNA(Glu) + 0.012 Phe-tRNA(Phe) + 0.012 Gly-tRNA(Gly) + 0.01 His-tRNA(His) + 0.02 Ile-tRNA(Ile) + 0.019 Lys-tRNA(Lys) + 0.036 Leu-tRNA(Leu) + 0.006 Met-tRNA(Met) + 0.017 Asn-tRNA(Asn) + 0.011 Pro-tRNA(Pro) + 0.01 Gln-tRNA(Gln) + 0.011 Arg-tRNA(Arg) + 0.016 Ser-tRNA(Ser) + 0.015 Thr-tRNA(Thr) + 0.015 Val-tRNA(Val) + 0.001 Trp-tRNA(Trp) + 0.012 Tyr-tRNA(Tyr) + 0.28 ATP → 0.016 tRNA(Ala) + 0.56 GDP + 0.84 phosphate + 1.12 H+ + 0.005 tRNA(Cys) + 0.02 tRNA(Asp) + 0.016 tRNA(Glu) + 0.012 tRNA(Phe) + 0.012 tRNA(Gly) + 0.01 tRNA(His) + 0.02 tRNA(Ile) + 0.019 tRNA(Lys) + 0.036 tRNA(Leu) + 0.006 tRNA(Met) + 0.017 tRNA(Asn) + 0.011 tRNA(Pro) + 0.01 tRNA(Gln) + 0.011 tRNA(Arg) + 0.016 tRNA(Ser) + 0.015 tRNA(Thr) + 0.015 tRNA(Val) + 0.001 tRNA(Trp) + 0.012 tRNA(Tyr) + 0.28 capacity pm_translation + 0.28 ADP + 0.014 capacity pm_folding + macromolecule YGL224C (P53078) | cytoplasm | - | - | -
V_EC_NTD4_iso2: NTD4_iso2_enzyme concentration (µmol) | macromolecule YGL224C (P53078) [cytoplasm] + 15.876 fwd efficiency NTD4_iso2_enzyme [cytoplasm] → 0.28 compartment density for c [cytoplasm] + 0.28 compartment density for cell [cell] | several | - | SDT1 | -
V_EC_NTD2_iso2: NTD2_iso2_enzyme concentration (µmol) | macromolecule YGL224C (P53078) [cytoplasm] + 15.876 fwd efficiency NTD2_iso2_enzyme [cytoplasm] → 0.28 compartment density for c [cytoplasm] + 0.28 compartment density for cell [cell] | several | - | SDT1 | -
PROD_YGL225W: production reaction for YGL225W (µmol) | 0.029 Ala-tRNA(Ala) [cytoplasm] + 0.674 GTP [cytoplasm] + 1.011 H2O [cytoplasm] + 0.006 Cys-tRNA(Cys) [cytoplasm] + 0.008 Asp-tRNA(Asp) [cytoplasm] + 0.005 Glu-tRNA(Glu) [cytoplasm] + 0.026 Phe-tRNA(Phe) [cytoplasm] + 0.019 Gly-tRNA(Gly) [cytoplasm] + 0.002 His-tRNA(His) [cytoplasm] + 0.028 Ile-tRNA(Ile) [cytoplasm] + 0.017 Lys-tRNA(Lys) [cytoplasm] + 0.041 Leu-tRNA(Leu) [cytoplasm] + 0.012 Met-tRNA(Met) [cytoplasm] + 0.02 Asn-tRNA(Asn) [cytoplasm] + 0.009 Pro-tRNA(Pro) [cytoplasm] + 0.008 Gln-tRNA(Gln) [cytoplasm] + 0.007 Arg-tRNA(Arg) [cytoplasm] + 0.037 Ser-tRNA(Ser) [cytoplasm] + 0.02 Thr-tRNA(Thr) [cytoplasm] + 0.026 Val-tRNA(Val) [cytoplasm] + 0.006 Trp-tRNA(Trp) [cytoplasm] + 0.011 Tyr-tRNA(Tyr) [cytoplasm] + 0.337 ATP [cytoplasm] → 0.029 tRNA(Ala) [cytoplasm] + 0.674 GDP [cytoplasm] + 1.011 phosphate [cytoplasm] + 1.348 H+ [cytoplasm] + 0.006 tRNA(Cys) [cytoplasm] + 0.008 tRNA(Asp) [cytoplasm] + 0.005 tRNA(Glu) [cytoplasm] + 0.026 tRNA(Phe) [cytoplasm] + 0.019 tRNA(Gly) [cytoplasm] + 0.002 tRNA(His) [cytoplasm] + 0.028 tRNA(Ile) [cytoplasm] + 0.017 tRNA(Lys) [cytoplasm] + 0.041 tRNA(Leu) [cytoplasm] + 0.012 tRNA(Met) [cytoplasm] + 0.02 tRNA(Asn) [cytoplasm] + 0.009 tRNA(Pro) [cytoplasm] + 0.008 tRNA(Gln) [cytoplasm] + 0.007 tRNA(Arg) [cytoplasm] + 0.037 tRNA(Ser) [cytoplasm] + 0.02 tRNA(Thr) [cytoplasm] + 0.026 tRNA(Val) [cytoplasm] + 0.006 tRNA(Trp) [cytoplasm] + 0.011 tRNA(Tyr) [cytoplasm] + 0.337 capacity pm_translation [cytoplasm] + 0.337 ADP [cytoplasm] + 0.01685 capacity pm_folding [cytoplasm] + macromolecule YGL225W (P40107) [Golgi] | several | - | - | -
V_EC_tx_gdpmann_c2g: tx_gdpmann_c2g_enzyme concentration (µmol) | macromolecule YGL225W (P40107) [Golgi] + 12.2385 fwd efficiency tx_gdpmann_c2g_enzyme [cytoplasm] + 11.0147 rev efficiency tx_gdpmann_c2g_enzyme [cytoplasm] → 0.337 compartment density for g [Golgi] + 0.337 compartment density for cell [cell] | several | - | VRG4 | -
V_EC_GDPMANNter: GDPMANNter_enzyme concentration (µmol) | macromolecule YGL225W (P40107) [Golgi] + 12.2385 fwd efficiency GDPMANNter_enzyme [cytoplasm] + 11.0147 rev efficiency GDPMANNter_enzyme [cytoplasm] → 0.337 compartment density for g [Golgi] + 0.337 compartment density for cell [cell] | several | - | VRG4 | -
V_EC_GDPMANNtg: GDPMANNtg_enzyme concentration (µmol) | macromolecule YGL225W (P40107) [Golgi] + 45 fwd efficiency GDPMANNtg_enzyme [cytoplasm] → 0.337 compartment density for g [Golgi] + 0.337 compartment density for cell [cell] | several | - | VRG4 | -
PROD_YGL234W: production reaction for YGL234W (µmol) | 0.068 Ala-tRNA(Ala) + 1.604 GTP + 2.406 H2O + 0.006 Cys-tRNA(Cys) + 0.055 Asp-tRNA(Asp) + 0.038 Glu-tRNA(Glu) + 0.03 Phe-tRNA(Phe) + 0.076 Gly-tRNA(Gly) + 0.017 His-tRNA(His) + 0.053 Ile-tRNA(Ile) + 0.038 Lys-tRNA(Lys) + 0.069 Leu-tRNA(Leu) + 0.017 Met-tRNA(Met) + 0.033 Asn-tRNA(Asn) + 0.04 Pro-tRNA(Pro) + 0.033 Gln-tRNA(Gln) + 0.028 Arg-tRNA(Arg) + 0.048 Ser-tRNA(Ser) + 0.05 Thr-tRNA(Thr) + 0.079 Val-tRNA(Val) + 0.006 Trp-tRNA(Trp) + 0.018 Tyr-tRNA(Tyr) + 0.002 Mg(2+) + 0.802 ATP → 0.068 tRNA(Ala) + 1.604 GDP + 2.406 phosphate + 3.208 H+ + 0.006 tRNA(Cys) + 0.055 tRNA(Asp) + 0.038 tRNA(Glu) + 0.03 tRNA(Phe) + 0.076 tRNA(Gly) + 0.017 tRNA(His) + 0.053 tRNA(Ile) + 0.038 tRNA(Lys) + 0.069 tRNA(Leu) + 0.017 tRNA(Met) + 0.033 tRNA(Asn) + 0.04 tRNA(Pro) + 0.033 tRNA(Gln) + 0.028 tRNA(Arg) + 0.048 tRNA(Ser) + 0.05 tRNA(Thr) + 0.079 tRNA(Val) + 0.006 tRNA(Trp) + 0.018 tRNA(Tyr) + 0.802 capacity pm_translation + 0.802 ADP + 0.0401 capacity pm_folding + macromolecule YGL234W (P07244) | cytoplasm | - | - | -
V_EC_PRAGSr: PRAGSr_enzyme concentration (µmol) | 2 macromolecule YGL234W (P07244) [cytoplasm] + 19.7863 fwd efficiency PRAGSr_enzyme [cytoplasm] → 1.604 compartment density for c [cytoplasm] + 1.604 compartment density for cell [cell] | several | - | ADE57 | -
V_EC_PRAIS: PRAIS_enzyme concentration (µmol) | 2 macromolecule YGL234W (P07244) [cytoplasm] + 19.7863 fwd efficiency PRAIS_enzyme [cytoplasm] → 1.604 compartment density for c [cytoplasm] + 1.604 compartment density for cell [cell] | several | - | ADE57 | -
PROD_YGL245W: production reaction for YGL245W (µmol) | 0.052 Ala-tRNA(Ala) + 1.416 GTP + 2.124 H2O + 0.007 Cys-tRNA(Cys) + 0.064 Asp-tRNA(Asp) + 0.044 Glu-tRNA(Glu) + 0.028 Phe-tRNA(Phe) + 0.036 Gly-tRNA(Gly) + 0.014 His-tRNA(His) + 0.048 Ile-tRNA(Ile) + 0.072 Lys-tRNA(Lys) + 0.06 Leu-tRNA(Leu) + 0.016 Met-tRNA(Met) + 0.036 Asn-tRNA(Asn) + 0.03 Pro-tRNA(Pro) + 0.016 Gln-tRNA(Gln) + 0.036 Arg-tRNA(Arg) + 0.028 Ser-tRNA(Ser) + 0.036 Thr-tRNA(Thr) + 0.05 Val-tRNA(Val) + 0.012 Trp-tRNA(Trp) + 0.023 Tyr-tRNA(Tyr) + 0.708 ATP → 0.052 tRNA(Ala) + 1.416 GDP + 2.124 phosphate + 2.832 H+ + 0.007 tRNA(Cys) + 0.064 tRNA(Asp) + 0.044 tRNA(Glu) + 0.028 tRNA(Phe) + 0.036 tRNA(Gly) + 0.014 tRNA(His) + 0.048 tRNA(Ile) + 0.072 tRNA(Lys) + 0.06 tRNA(Leu) + 0.016 tRNA(Met) + 0.036 tRNA(Asn) + 0.03 tRNA(Pro) + 0.016 tRNA(Gln) + 0.036 tRNA(Arg) + 0.028 tRNA(Ser) + 0.036 tRNA(Thr) + 0.05 tRNA(Val) + 0.012 tRNA(Trp) + 0.023 tRNA(Tyr) + 0.708 capacity pm_translation + 0.708 ADP + 0.0354 capacity pm_folding + macromolecule YGL245W (P46655) | cytoplasm | - | - | -
V_EC_GLUTRS: GLUTRS_enzyme concentration (µmol) | macromolecule YGL245W (P46655) [cytoplasm] + 11.9075 fwd efficiency GLUTRS_enzyme [cytoplasm] → 0.708 compartment density for c [cytoplasm] + 0.708 compartment density for cell [cell] | several | - | GUS1 | -
PROD_YGL248W: production reaction for YGL248W (µmol) | 0.011 Ala-tRNA(Ala) + 0.738 GTP + 1.107 H2O + 0.007 Cys-tRNA(Cys) + 0.018 Asp-tRNA(Asp) + 0.033 Glu-tRNA(Glu) + 0.015 Phe-tRNA(Phe) + 0.024 Gly-tRNA(Gly) + 0.013 His-tRNA(His) + 0.028 Ile-tRNA(Ile) + 0.025 Lys-tRNA(Lys) + 0.043 Leu-tRNA(Leu) + 0.004 Met-tRNA(Met) + 0.016 Asn-tRNA(Asn) + 0.019 Pro-tRNA(Pro) + 0.012 Gln-tRNA(Gln) + 0.016 Arg-tRNA(Arg) + 0.026 Ser-tRNA(Ser) + 0.019 Thr-tRNA(Thr) + 0.023 Val-tRNA(Val) + 0.004 Trp-tRNA(Trp) + 0.013 Tyr-tRNA(Tyr) + 0.369 ATP → 0.011 tRNA(Ala) + 0.738 GDP + 1.107 phosphate + 1.476 H+ + 0.007 tRNA(Cys) + 0.018 tRNA(Asp) + 0.033 tRNA(Glu) + 0.015 tRNA(Phe) + 0.024 tRNA(Gly) + 0.013 tRNA(His) + 0.028 tRNA(Ile) + 0.025 tRNA(Lys) + 0.043 tRNA(Leu) + 0.004 tRNA(Met) + 0.016 tRNA(Asn) + 0.019 tRNA(Pro) + 0.012 tRNA(Gln) + 0.016 tRNA(Arg) + 0.026 tRNA(Ser) + 0.019 tRNA(Thr) + 0.023 tRNA(Val) + 0.004 tRNA(Trp) + 0.013 tRNA(Tyr) + 0.369 capacity pm_translation + 0.369 ADP + 0.01845 capacity pm_folding + macromolecule YGL248W (P22434) | cytoplasm | - | - | -
V_EC_PDE1_iso1: PDE1_iso1_enzyme concentration (µmol) | macromolecule YGL248W (P22434) [cytoplasm] + 24.444 fwd efficiency PDE1_iso1_enzyme [cytoplasm] → 0.369 compartment density for c [cytoplasm] + 0.369 compartment density for cell [cell] | several | - | PDE1 | -
PROD_YGL253W: production reaction for YGL253W (µmol) | 0.034 Ala-tRNA(Ala) + 0.972 GTP + 1.458 H2O + 0.004 Cys-tRNA(Cys) + 0.034 Asp-tRNA(Asp) + 0.032 Glu-tRNA(Glu) + 0.024 Phe-tRNA(Phe) + 0.041 Gly-tRNA(Gly) + 0.005 His-tRNA(His) + 0.04 Ile-tRNA(Ile) + 0.035 Lys-tRNA(Lys) + 0.035 Leu-tRNA(Leu) + 0.013 Met-tRNA(Met) + 0.019 Asn-tRNA(Asn) + 0.029 Pro-tRNA(Pro) + 0.022 Gln-tRNA(Gln) + 0.019 Arg-tRNA(Arg) + 0.025 Ser-tRNA(Ser) + 0.03 Thr-tRNA(Thr) + 0.025 Val-tRNA(Val) + 0.004 Trp-tRNA(Trp) + 0.016 Tyr-tRNA(Tyr) + 0.486 ATP → 0.034 tRNA(Ala) + 0.972 GDP + 1.458 phosphate + 1.944 H+ + 0.004 tRNA(Cys) + 0.034 tRNA(Asp) + 0.032 tRNA(Glu) + 0.024 tRNA(Phe) + 0.041 tRNA(Gly) + 0.005 tRNA(His) + 0.04 tRNA(Ile) + 0.035 tRNA(Lys) + 0.035 tRNA(Leu) + 0.013 tRNA(Met) + 0.019 tRNA(Asn) + 0.029 tRNA(Pro) + 0.022 tRNA(Gln) + 0.019 tRNA(Arg) + 0.025 tRNA(Ser) + 0.03 tRNA(Thr) + 0.025 tRNA(Val) + 0.004 tRNA(Trp) + 0.016 tRNA(Tyr) + 0.486 capacity pm_translation + 0.486 ADP + 0.0243 capacity pm_folding + macromolecule YGL253W (P04807) | cytoplasm | - | - | -
V_EC_HEX4_iso2: HEX4_iso2_enzyme concentration (µmol) | macromolecule YGL253W (P04807) [cytoplasm] + 757.524 fwd efficiency HEX4_iso2_enzyme [cytoplasm] → 0.486 compartment density for c [cytoplasm] + 0.486 compartment density for cell [cell] | several | - | HXK2 | -
V_EC_HEX1_iso4: HEX1_iso4_enzyme concentration (µmol) | macromolecule YGL253W (P04807) [cytoplasm] + 757.524 fwd efficiency HEX1_iso4_enzyme [cytoplasm] → 0.486 compartment density for c [cytoplasm] + 0.486 compartment density for cell [cell] | several | - | HXK2 | -
V_EC_HEX7_iso2: HEX7_iso2_enzyme concentration (µmol) | macromolecule YGL253W (P04807) [cytoplasm] + 26.514 fwd efficiency HEX7_iso2_enzyme [cytoplasm] → 0.486 compartment density for c [cytoplasm] + 0.486 compartment density for cell [cell] | several | - | HXK2 | -